Cardiolipin Biosynthesis CL(i-16:0/a-17:0/21:0/24:0) (PW436094)

Organism: Mus musculus
Category: Metabolic
Propagated by homology from PW375025

Description
Cardiolipin (CL) is an important component of the inner mitochondrial membrane where it constitutes about 20% of the total lipid composition. It is essential for the optimal function of numerous enzymes that are involved in mitochondrial energy metabolism (Wikipedia). Cardiolipin biosynthesis occurs mainly in the mitochondria, but there also exists an alternative synthesis route for CDP-diacylglycerol that takes place in the endoplasmic reticulum. This second route may supplement this pathway. All membrane-localized enzymes are coloured dark green in the image. First, dihydroxyacetone phosphate (or glycerone phosphate) from glycolysis is used by the cytosolic enzyme glycerol-3-phosphate dehydrogenase [NAD(+)] to synthesize sn-glycerol 3-phosphate. Second, the mitochondrial outer membrane enzyme glycerol-3-phosphate acyltransferase esterifies an acyl-group to the sn-1 position of sn-glycerol 3-phosphate to form 1-acyl-sn-glycerol 3-phosphate (lysophosphatidic acid or LPA). Third, the enzyme 1-acyl-sn-glycerol-3-phosphate acyltransferase converts LPA into phosphatidic acid (PA or 1,2-diacyl-sn-glycerol 3-phosphate) by esterifying an acyl-group to the sn-2 position of the glycerol backbone. PA is then transferred to the inner mitochondrial membrane to continue cardiolipin synthesis. Fourth, magnesium-dependent phosphatidate cytidylyltransferase catalyzes the conversion of PA into CDP-diacylglycerol. Fifth, CDP-diacylglycerol--glycerol-3-phosphate 3-phosphatidyltransferase synthesizes phosphatidylglycerophosphate (PGP). Sixth, phosphatidylglycerophosphatase and protein-tyrosine phosphatase dephosphorylates PGP to form phosphatidylglycerol (PG). Last, cardiolipin synthase catalyzes the synthesis of cardiolipin by transferring a phosphatidyl group from a second CDP-diacylglycerol to PG. It requires a divalent metal cation cofactor.

Reactions among these elements
1. Dihydroxyacetone phosphate + NADH => Glycerol 3-phosphate + NAD; enzyme: Glycerol-3-phosphate dehydrogenase [NAD(+)], cytoplasmic (Gpd1)

Proteins
Glycerol-3-phosphate dehydrogenase [NAD(+)], cytoplasmic (Gpd1, P13707); Glycerol-3-phosphate dehydrogenase [NAD(+)], cytoplasmic (Gpd1, Q5DTS5); 1-Acyl-sn-glycerol-3-phosphate acyltransferase epsilon (Agpat5, Q9D1E8); 1-acyl-sn-glycerol-3-phosphate acyltransferase epsilon (Agpat5, Q8CGN6); Phosphatidate cytidylyltransferase 2 (Cds2, Q99L43); Phosphatidate cytidylyltransferase 2 (Cds2, Q6NSU1); CDP-diacylglycerol--glycerol-3-phosphate 3-phosphatidyltransferase, mitochondrial (Pgs1, Q8BHF7); CDP-diacylglycerol--glycerol-3-phosphate 3-phosphatidyltransferase, mitochondrial (Pgs1, Q8R4R7); Phosphatidylglycerophosphatase and protein-tyrosine phosphatase 1 (Ptpmt1, Q66GT5); Phosphatidylglycerophosphatase and protein-tyrosine phosphatase 1 (Ptpmt1, Q9D622); Glycerol-3-phosphate acyltransferase; Cardiolipin synthase

Genes in the diagram
Gpam, Crls1

Metabolites
Anteisoheptadecanoyl-CoA; CDP-DG(i-16:0/a-17:0); Coenzyme A; Cytidine monophosphate; Cytidine triphosphate; Dihydroxyacetone phosphate; Glycerol 3-phosphate; Hydrogen Ion; Isohexadecanoyl-CoA; NAD; NADH; PG(16:0/16:0); Phosphate; Pyrophosphate; Water